One subsystem of KBase model GCF_000011545.1, a genome-scale metabolic model of Burkholderia pseudomallei K96243: 3 reactions and 3 genes.
The model file names no subsystems; reactions are grouped by the subsystem or pathway that their identifiers have in BiGG, VMH, KEGG or MetaCyc, so a group may be only a fragment of its pathway.

1. UDP-N-acetylmuramate:L-alanine ligase (ADP-forming), EC 6.3.2.8
   ATP + L-Alanine + UDP-MurNAc → ADP + Phosphate + H+ + UDP-N-acetylmuramoyl-L-alanine  (cytosol)
   Genes: BPSL3024

2. UDP-N-acetylmuramoyl-L-alanine:D-glutamate ligase(ADP-forming), EC 6.3.2.9
   ATP + D-Glutamate + UDP-N-acetylmuramoyl-L-alanine → ADP + Phosphate + H+ + UDP-N-acetylmuramoyl-L-alanyl-D-glutamate  (cytosol)
   Genes: BPSL3027

3. glutamate racemase, EC 5.1.1.3
   L-Glutamate ⇌ D-Glutamate  (cytosol)
   Genes: BPSS0370

Genes: BPSL3024, BPSL3027, BPSS0370

Subsystem: D-Glutamine and D-glutamate metabolism